One subsystem of mbry_add_from_modelseeddrf_1 (xinlia/BuildGEM), a genome-scale metabolic model of an organism or community that the file does not name: 21 reactions and 8 genes.
The model file names no subsystems; reactions are grouped by the subsystem or pathway that their identifiers have in BiGG, VMH, KEGG or MetaCyc, so a group may be only a fragment of its pathway.

1. 2-amino-4-hydroxy-6-(D-erythro-1,2,3-trihydroxypropyl)-7,8-dihydropteridine glycolaldehyde-lyase, EC 4.1.2.25
   Dihydroneopterin <-> Glycolaldehyde + 6-hydroxymethyl dihydropterin  (cytosol)
   Genes: B1812_RS11110

2. ATP:2-amino-4-hydroxy-6-hydroxymethyl-7,8-dihydropteridine 6'-pyrophosphotransferase, EC 2.7.6.3
   ATP + 6-hydroxymethyl dihydropterin -> AMP + H+ + 2-Amino-4-hydroxy-6-hydroxymethyl-7-8-dihydropteridinediphosphate  (cytosol)
   Genes: B1812_RS14680

3. 2-amino-4-hydroxy-6-hydroxymethyl-7,8-dihydropteridine-diphosphate:4-aminobenzoate 2-amino-4-hydroxydihydropteridine-6-methenyltransferase, EC 2.5.1.15
   ABEE + 2-Amino-4-hydroxy-6-hydroxymethyl-7-8-dihydropteridinediphosphate -> PPi + H+ + Dihydropteroate  (cytosol)
   Genes: B1812_RS14675 or B1812_RS14680

4. 2-amino-4-hydroxy-6-hydroxymethyl-7,8-dihydropteridine:4-aminobenzoate 2-amino-4-hydroxydihydropteridine-6-methenyltransferase, EC 2.5.1.15
   ABEE + 6-hydroxymethyl dihydropterin <-> H2O + Dihydropteroate  (cytosol)
   Genes: B1812_RS14675 or B1812_RS14680

5. 7,8-dihydropteroate:L-glutamate ligase (ADP-forming), EC 6.3.2.12, 6.3.2.17
   ATP + L-Glutamate + Dihydropteroate -> ADP + Phosphate + H+ + Dihydrofolate  (cytosol)
   Genes: B1812_RS11105

6. chorismate:L-glutamine aminotransferase, EC 2.6.1.85
   L-Glutamine + Chorismate <-> L-Glutamate + ADC  (cytosol)
   Genes: B1812_RS04955 and B1812_RS08745

7. Tetrahydrofolate:L-glutamate gamma-ligase (ADP-forming), EC 6.3.2.17
   ATP + L-Glutamate + Tetrahydrofolate -> ADP + Phosphate + H+ + THF-L-glutamate  (cytosol)
   Genes: B1812_RS11105

8. Tetrahydrofolyl-[Glu](n):L-glutamate gamma-ligase (ADP-forming), EC 6.3.2.17
   ATP + L-Glutamate <-> ADP + Phosphate + THF-L-glutamate  (cytosol)

9. tetrahydromethanopterin:alpha-L-glutamate ligase (ADP-forming), EC 6.3.2.33
   ATP + L-Glutamate + H4MPT -> ADP + Phosphate + H+ + tetrahydrosarcinapterin  (cytosol)

10. 4-amino-4-deoxychorismate pyruvate-lyase, EC 4.1.3.38
   ADC -> Pyruvate + H+ + ABEE  (cytosol)
   Genes: B1812_RS04955 and B1812_RS08745

11. GTP 8,9-hydrolase, EC 3.5.4.16
   H2O + GTP -> Formamidopyrimidine nucleoside triphosphate  (cytosol)
   Genes: B1812_RS08305

12. formamidopyrimidine nucleoside triphosphate amidohydrolase, EC 3.5.4.16
   H2O + Formamidopyrimidine nucleoside triphosphate <-> Formate + H+ + 2,5-Diaminopyrimidine nucleoside triphosphate  (cytosol)
   Genes: B1812_RS08305

13. 2,5-Diaminopyrimidine nucleoside triphosphate mutase, EC 3.5.4.16
   2,5-Diaminopyrimidine nucleoside triphosphate <-> 2,5-Diamino-6-(5'-triphosphoryl-3',4'-trihydroxy-2'-oxopentyl)- amino-4-oxopyrimidine  (cytosol)
   Genes: B1812_RS08305

14. 2-Amino-4-hydroxy-6-(erythro-1,2,3-trihydroxypropyl) dihydropteridine triphosphate hydrolase, EC 3.5.4.16
   2,5-Diamino-6-(5'-triphosphoryl-3',4'-trihydroxy-2'-oxopentyl)- amino-4-oxopyrimidine -> H2O + 7,8-Dihydroneopterin 3'-triphosphate  (cytosol)
   Genes: B1812_RS08305

15. 2-amino-4-hydroxy-6-(erythro-1,2,3-trihydroxypropyl) dihydropteridine triphosphate lyase, EC 4.2.3.12
   7,8-Dihydroneopterin 3'-triphosphate -> 6-Pyruvoyltetrahydropterin + Triphosphate  (cytosol)

16. 7,8-dihydroneopterin 3'-triphosphate acetaldehyde-lyase (6-carboxy-5,6,7,8-tetrahydropterin and triphosphate-forming), EC 4.1.2.50
   H2O + 7,8-Dihydroneopterin 3'-triphosphate -> 2-amino-4-oxo-3,4,5,6,7,8-hexahydropteridine-6-carboxylate + H+ + Acetaldehyde + Triphosphate  (cytosol)

17. 6-carboxy-5,6,7,8-tetrahydropterin ammonia-lyase, EC 4.3.99.3
   H+ + 2-amino-4-oxo-3,4,5,6,7,8-hexahydropteridine-6-carboxylate -> 2-amino-4-oxo-4,7-dihydro-3H-pyrrolo[2,3-d]pyrimidine-5-carboxylate + NH3  (cytosol)

18. 7-carboxy-7-carbaguanine:ammonia ligase (ADP-forming), EC 6.3.4.20
   ATP + NH3 + 2-amino-4-oxo-4,7-dihydro-3H-pyrrolo[2,3-d]pyrimidine-5-carboxylate -> H2O + ADP + Phosphate + H+ + 7-Cyano-7-deazaguanine  (cytosol)

19. 7-aminomethyl-7-carbaguanine:NADP+ oxidoreductase, EC 1.7.1.13
   2 NADP + Base Q <-> 2 NADPH + 3 H+ + 7-Cyano-7-deazaguanine  (cytosol)
   Genes: B1812_RS03400

20. GTP 8,9-lyase (cyclic pyranopterin monophosphate-forming), EC 4.1.99.18
   H2O + GTP -> PPi + H+ + 8-amino-2,12,12-trihydroxy-4,4a,5a,6,9,10,11,11a,12,12a-decahydro-[1,3,2]dioxaphosphinino[4',5':5,6]pyrano[3,2-g]pteridine 2-oxide  (cytosol)

21. R09395
   2 S-donor + 8-amino-2,12,12-trihydroxy-4,4a,5a,6,9,10,11,11a,12,12a-decahydro-[1,3,2]dioxaphosphinino[4',5':5,6]pyrano[3,2-g]pteridine 2-oxide -> Molybdopterin  (cytosol)

Genes: B1812_RS14675, B1812_RS14680, B1812_RS11110, B1812_RS08305, B1812_RS04955, B1812_RS08745, B1812_RS11105, B1812_RS03400

Subsystem: Folate biosynthesis